One subsystem of AGORA 1.03 Fusobacterium varium ATCC 27725, a genome-scale metabolic model of Fusobacterium varium ATCC 27725: 10 reactions and 18 genes.

1. Alanine glyoxylate aminotransferase (irreversible), EC 2.6.1.44
   L-alanine + glyoxylate → Glycine + pyruvate  (cytosol)
   Genes: 469618.3.peg.134

2. Alanine dehydrogenase (EC 1.4.1.1)
   L-alanine + H2O + NAD+ ⇌ H+ + NADH + Ammonium + pyruvate  (cytosol)
   Genes: 469618.3.peg.2113

3. Alanine Racemase, EC 5.1.1.1
   L-alanine ⇌ D-alanine  (cytosol)
   Genes: 469618.3.peg.2302 or 469618.3.peg.3021

4. D-alanine--D-alanine ligase (EC 6.3.2.4)
   2 D-alanine + ATP → ADP + D-Alanyl-D-alanine + H+ + phosphate  (cytosol)
   Genes: 469618.3.peg.81

5. Argininosuccinate Lyase, EC 4.3.2.1
   N(omega)-(L-Arginino)succinate ⇌ L-argininium(1+) + Fumarate  (cytosol)
   Genes: 469618.3.peg.1122

6. argininosuccinate synthase, reversible
   L-aspartate(1-) + ATP + L-citrulline ⇌ AMP + N(omega)-(L-Arginino)succinate + H+ + Diphosphate  (cytosol)
   Genes: 469618.3.peg.2013

7. asparagine synthetase, EC 6.3.1.1, 6.3.5.4
   L-aspartate(1-) + ATP + Ammonium → AMP + L-asparagine + H+ + Diphosphate  (cytosol)
   Genes: 469618.3.peg.2606

8. L-Asparagine Amidohydrolase / Cyanoamino Acid Metabolism / Nitrogen Metabolism Ec:3.5.1.1 Ec:3.5.1.38
   L-asparagine + H2O → L-aspartate(1-) + Ammonium  (cytosol)
   Genes: 469618.3.peg.2473

9. L-aspartase, EC 4.3.1.1
   L-aspartate(1-) → Fumarate + Ammonium  (cytosol)
   Genes: 469618.3.peg.2472

10. Aspartate Transaminase, EC 2.6.1.1
   2-Oxoglutarate + L-aspartate(1-) ⇌ L-glutamate(1-) + Oxaloacetate  (cytosol)
   Genes: 469618.3.peg.1182 or 469618.3.peg.1220 or 469618.3.peg.2178 or 469618.3.peg.2218 or 469618.3.peg.265 or 469618.3.peg.2651 or 469618.3.peg.593 or 469618.3.peg.836

Subsystem: Alanine and aspartate metabolism